One subsystem of modelKMX_PH20 (edkerk/pcSecYeastSpecies), a genome-scale metabolic model of an organism or community that the file does not name: 21473 reactions and 269 genes (part 95 of 102).
The model file names no subsystems; reactions are grouped by the subsystem or pathway that their identifiers have in BiGG, VMH, KEGG or MetaCyc, so a group may be only a fragment of its pathway.

- L-aspartate [cytoplasm] -> L-aspartate [extracellular]. diffusion: L-aspartate [e]<=>[c], encoded by KLMA_80367.
- L-aspartate [cytoplasm] -> L-aspartate [extracellular]. diffusion: L-aspartate [e]<=>[c], encoded by KLMA_50592.
- L-aspartate [cytoplasm] -> L-aspartate [extracellular]. diffusion: L-aspartate [e]<=>[c], encoded by KLMA_10712.
- L-aspartate [cytoplasm] -> L-aspartate [extracellular]. diffusion: L-aspartate [e]<=>[c], encoded by KLMA_50274.
- L-aspartate [cytoplasm] -> L-aspartate [mitochondrion]. diffusion: L-aspartate [m]<=>[c], encoded by KLMA_60040.
- L-aspartate [mitochondrion] -> L-aspartate [cytoplasm]. diffusion: L-aspartate [m]<=>[c], encoded by KLMA_60040.
- L-aspartate [mitochondrion] -> L-aspartate [cytoplasm]. diffusion: L-aspartate [m]=>[c], encoded by KLMA_30208.
- H+ [extracellular] + L-isoleucine [extracellular] -> H+ [cytoplasm] + L-isoleucine [cytoplasm]. symport: H+, L-isoleucine [e]=>[c], encoded by KLMA_20681.
- L-isoleucine [cytoplasm] + H+ [extracellular] -> H+ [cytoplasm] + L-isoleucine [extracellular]. antiport: H+ vs L-isoleucine [e]<=>[c], encoded by KLMA_10532.
- H+ [extracellular] + L-isoleucine [extracellular] -> H+ [cytoplasm] + L-isoleucine [cytoplasm]. symport: H+, L-isoleucine [e]=>[c], encoded by KLMA_60557.
- L-isoleucine [cytoplasm] + H+ [extracellular] -> H+ [cytoplasm] + L-isoleucine [extracellular]. antiport: H+ vs L-isoleucine [e]<=>[c], encoded by KLMA_40123.
- H+ [cytoplasm] + L-isoleucine [extracellular] -> L-isoleucine [cytoplasm] + H+ [extracellular]. antiport: H+ vs L-isoleucine [e]<=>[c], encoded by KLMA_10532.
- L-isoleucine [cytoplasm] + H+ [extracellular] -> H+ [cytoplasm] + L-isoleucine [extracellular]. antiport: H+ vs L-isoleucine [e]<=>[c], encoded by KLMA_60074.
- H+ [cytoplasm] + L-isoleucine [extracellular] -> L-isoleucine [cytoplasm] + H+ [extracellular]. antiport: H+ vs L-isoleucine [e]<=>[c], encoded by KLMA_40123.
- L-isoleucine [cytoplasm] + H+ [extracellular] -> H+ [cytoplasm] + L-isoleucine [extracellular]. antiport: H+ vs L-isoleucine [e]<=>[c], encoded by KLMA_10394.
- H+ [cytoplasm] + L-isoleucine [extracellular] -> L-isoleucine [cytoplasm] + H+ [extracellular]. antiport: H+ vs L-isoleucine [e]<=>[c], encoded by KLMA_60074.
- L-isoleucine [cytoplasm] + H+ [extracellular] -> H+ [cytoplasm] + L-isoleucine [extracellular]. antiport: H+ vs L-isoleucine [e]<=>[c], encoded by KLMA_10071.
- H+ [cytoplasm] + L-isoleucine [extracellular] -> L-isoleucine [cytoplasm] + H+ [extracellular]. antiport: H+ vs L-isoleucine [e]<=>[c], encoded by KLMA_10394.
- L-isoleucine [cytoplasm] + H+ [extracellular] -> H+ [cytoplasm] + L-isoleucine [extracellular]. antiport: H+ vs L-isoleucine [e]<=>[c], encoded by KLMA_80054.
- H+ [cytoplasm] + L-isoleucine [extracellular] -> L-isoleucine [cytoplasm] + H+ [extracellular]. antiport: H+ vs L-isoleucine [e]<=>[c], encoded by KLMA_10071.
- L-isoleucine [cytoplasm] + H+ [extracellular] -> H+ [cytoplasm] + L-isoleucine [extracellular]. antiport: H+ vs L-isoleucine [e]<=>[c], encoded by KLMA_20366.
- H+ [cytoplasm] + L-isoleucine [extracellular] -> L-isoleucine [cytoplasm] + H+ [extracellular]. antiport: H+ vs L-isoleucine [e]<=>[c], encoded by KLMA_80054.
- L-isoleucine [cytoplasm] + H+ [extracellular] -> H+ [cytoplasm] + L-isoleucine [extracellular]. antiport: H+ vs L-isoleucine [e]<=>[c], encoded by KLMA_30073.
- H+ [cytoplasm] + L-isoleucine [extracellular] -> L-isoleucine [cytoplasm] + H+ [extracellular]. antiport: H+ vs L-isoleucine [e]<=>[c], encoded by KLMA_20366.
- L-isoleucine [cytoplasm] + H+ [extracellular] -> H+ [cytoplasm] + L-isoleucine [extracellular]. antiport: H+ vs L-isoleucine [e]<=>[c], encoded by KLMA_80416.
- H+ [cytoplasm] + L-isoleucine [extracellular] -> L-isoleucine [cytoplasm] + H+ [extracellular]. antiport: H+ vs L-isoleucine [e]<=>[c], encoded by KLMA_30073.
- L-isoleucine [cytoplasm] + H+ [extracellular] -> H+ [cytoplasm] + L-isoleucine [extracellular]. antiport: H+ vs L-isoleucine [e]<=>[c], encoded by KLMA_50232.
- H+ [cytoplasm] + L-isoleucine [extracellular] -> L-isoleucine [cytoplasm] + H+ [extracellular]. antiport: H+ vs L-isoleucine [e]<=>[c], encoded by KLMA_80416.
- L-isoleucine [cytoplasm] -> L-isoleucine [extracellular]. diffusion: L-isoleucine [e]<=>[c], encoded by KLMA_10311.
- H+ [cytoplasm] + L-isoleucine [extracellular] -> L-isoleucine [cytoplasm] + H+ [extracellular]. antiport: H+ vs L-isoleucine [e]<=>[c], encoded by KLMA_50232.
- L-isoleucine [extracellular] -> L-isoleucine [cytoplasm]. diffusion: L-isoleucine [e]<=>[c], encoded by KLMA_10311.
- H+ [extracellular] + L-leucine [extracellular] -> H+ [cytoplasm] + L-leucine [cytoplasm]. symport: H+, L-leucine [e]=>[c], encoded by KLMA_50040.
- L-leucine [cytoplasm] + H+ [extracellular] -> H+ [cytoplasm] + L-leucine [extracellular]. antiport: H+ vs L-leucine [e]<=>[c], encoded by KLMA_10532.
- H+ [extracellular] + L-leucine [extracellular] -> H+ [cytoplasm] + L-leucine [cytoplasm]. symport: H+, L-leucine [e]=>[c], encoded by KLMA_10005.
- L-leucine [cytoplasm] + H+ [extracellular] -> H+ [cytoplasm] + L-leucine [extracellular]. antiport: H+ vs L-leucine [e]<=>[c], encoded by KLMA_40123.
- H+ [extracellular] + L-leucine [extracellular] -> H+ [cytoplasm] + L-leucine [cytoplasm]. symport: H+, L-leucine [e]=>[c], encoded by KLMA_20833.
- L-leucine [cytoplasm] + H+ [extracellular] -> H+ [cytoplasm] + L-leucine [extracellular]. antiport: H+ vs L-leucine [e]<=>[c], encoded by KLMA_60074.
- H+ [extracellular] + L-leucine [extracellular] -> H+ [cytoplasm] + L-leucine [cytoplasm]. symport: H+, L-leucine [e]=>[c], encoded by KLMA_50637.
- L-leucine [cytoplasm] + H+ [extracellular] -> H+ [cytoplasm] + L-leucine [extracellular]. antiport: H+ vs L-leucine [e]<=>[c], encoded by KLMA_10394.
- H+ [extracellular] + L-leucine [extracellular] -> H+ [cytoplasm] + L-leucine [cytoplasm]. symport: H+, L-leucine [e]=>[c], encoded by KLMA_10106.
- L-leucine [cytoplasm] + H+ [extracellular] -> H+ [cytoplasm] + L-leucine [extracellular]. antiport: H+ vs L-leucine [e]<=>[c], encoded by KLMA_10071.
- H+ [extracellular] + L-leucine [extracellular] -> H+ [cytoplasm] + L-leucine [cytoplasm]. symport: H+, L-leucine [e]=>[c], encoded by KLMA_60074.
- L-leucine [cytoplasm] + H+ [extracellular] -> H+ [cytoplasm] + L-leucine [extracellular]. antiport: H+ vs L-leucine [e]<=>[c], encoded by KLMA_80054.
- H+ [extracellular] + L-leucine [extracellular] -> H+ [cytoplasm] + L-leucine [cytoplasm]. symport: H+, L-leucine [e]=>[c], encoded by KLMA_10394.
- L-leucine [cytoplasm] + H+ [extracellular] -> H+ [cytoplasm] + L-leucine [extracellular]. antiport: H+ vs L-leucine [e]<=>[c], encoded by KLMA_20366.
- H+ [extracellular] + L-leucine [extracellular] -> H+ [cytoplasm] + L-leucine [cytoplasm]. symport: H+, L-leucine [e]=>[c], encoded by KLMA_10071.
- L-leucine [cytoplasm] + H+ [extracellular] -> H+ [cytoplasm] + L-leucine [extracellular]. antiport: H+ vs L-leucine [e]<=>[c], encoded by KLMA_30073.
- H+ [extracellular] + L-leucine [extracellular] -> H+ [cytoplasm] + L-leucine [cytoplasm]. symport: H+, L-leucine [e]=>[c], encoded by KLMA_80054.
- L-leucine [cytoplasm] + H+ [extracellular] -> H+ [cytoplasm] + L-leucine [extracellular]. antiport: H+ vs L-leucine [e]<=>[c], encoded by KLMA_80416.
- H+ [extracellular] + L-leucine [extracellular] -> H+ [cytoplasm] + L-leucine [cytoplasm]. symport: H+, L-leucine [e]=>[c], encoded by KLMA_30509.
- L-leucine [cytoplasm] + H+ [extracellular] -> H+ [cytoplasm] + L-leucine [extracellular]. antiport: H+ vs L-leucine [e]<=>[c], encoded by KLMA_50232.
- H+ [extracellular] + L-leucine [extracellular] -> H+ [cytoplasm] + L-leucine [cytoplasm]. symport: H+, L-leucine [e]=>[c], encoded by KLMA_10107.
- L-leucine [cytoplasm] -> L-leucine [extracellular]. diffusion: L-leucine [e]<=>[c], encoded by KLMA_10053.
- H+ [extracellular] + L-leucine [extracellular] -> H+ [cytoplasm] + L-leucine [cytoplasm]. symport: H+, L-leucine [e]=>[c], encoded by KLMA_70214.
- H+ [extracellular] + L-leucine [extracellular] -> H+ [cytoplasm] + L-leucine [cytoplasm]. symport: H+, L-leucine [e]=>[c], encoded by KLMA_30073.
- H+ [extracellular] + L-leucine [extracellular] -> H+ [cytoplasm] + L-leucine [cytoplasm]. symport: H+, L-leucine [e]=>[c], encoded by KLMA_80416.
- H+ [extracellular] + L-leucine [extracellular] -> H+ [cytoplasm] + L-leucine [cytoplasm]. symport: H+, L-leucine [e]=>[c], encoded by KLMA_30017.
- H+ [extracellular] + L-leucine [extracellular] -> H+ [cytoplasm] + L-leucine [cytoplasm]. symport: H+, L-leucine [e]=>[c], encoded by KLMA_60221.
- H+ [extracellular] + L-leucine [extracellular] -> H+ [cytoplasm] + L-leucine [cytoplasm]. symport: H+, L-leucine [e]=>[c], encoded by KLMA_50232.
- H+ [extracellular] + L-leucine [extracellular] -> H+ [cytoplasm] + L-leucine [cytoplasm]. symport: H+, L-leucine [e]=>[c], encoded by KLMA_30352.
- H+ [extracellular] + L-leucine [extracellular] -> H+ [cytoplasm] + L-leucine [cytoplasm]. symport: H+, L-leucine [e]=>[c], encoded by KLMA_50507.
- H+ [extracellular] + L-leucine [extracellular] -> H+ [cytoplasm] + L-leucine [cytoplasm]. symport: H+, L-leucine [e]=>[c], encoded by KLMA_10532.
- H+ [extracellular] + L-leucine [extracellular] -> H+ [cytoplasm] + L-leucine [cytoplasm]. symport: H+, L-leucine [e]=>[c], encoded by KLMA_10386.
- H+ [extracellular] + L-leucine [extracellular] -> H+ [cytoplasm] + L-leucine [cytoplasm]. symport: H+, L-leucine [e]=>[c], encoded by KLMA_70384.
- H+ [extracellular] + L-leucine [extracellular] -> H+ [cytoplasm] + L-leucine [cytoplasm]. symport: H+, L-leucine [e]=>[c], encoded by KLMA_20681.
- H+ [extracellular] + L-leucine [extracellular] -> H+ [cytoplasm] + L-leucine [cytoplasm]. symport: H+, L-leucine [e]=>[c], encoded by KLMA_80006.
- H+ [extracellular] + L-leucine [extracellular] -> H+ [cytoplasm] + L-leucine [cytoplasm]. symport: H+, L-leucine [e]=>[c], encoded by KLMA_80007.
- H+ [extracellular] + L-leucine [extracellular] -> H+ [cytoplasm] + L-leucine [cytoplasm]. symport: H+, L-leucine [e]=>[c], encoded by KLMA_60557.
- H+ [extracellular] + L-leucine [extracellular] -> H+ [cytoplasm] + L-leucine [cytoplasm]. symport: H+, L-leucine [e]=>[c], encoded by KLMA_10102.
- H+ [extracellular] + L-leucine [extracellular] -> H+ [cytoplasm] + L-leucine [cytoplasm]. symport: H+, L-leucine [e]=>[c], encoded by KLMA_70424.
- H+ [extracellular] + L-leucine [extracellular] -> H+ [cytoplasm] + L-leucine [cytoplasm]. symport: H+, L-leucine [e]=>[c], encoded by KLMA_80233.
- H+ [extracellular] + L-leucine [extracellular] -> H+ [cytoplasm] + L-leucine [cytoplasm]. symport: H+, L-leucine [e]=>[c], encoded by KLMA_70152.
- H+ [extracellular] + L-leucine [extracellular] -> H+ [cytoplasm] + L-leucine [cytoplasm]. symport: H+, L-leucine [e]=>[c], encoded by KLMA_80122.
- H+ [extracellular] + L-leucine [extracellular] -> H+ [cytoplasm] + L-leucine [cytoplasm]. symport: H+, L-leucine [e]=>[c], encoded by KLMA_40123.
- H+ [cytoplasm] + L-leucine [extracellular] -> L-leucine [cytoplasm] + H+ [extracellular]. antiport: H+ vs L-leucine [e]<=>[c], encoded by KLMA_10532.
- H+ [cytoplasm] + L-leucine [extracellular] -> L-leucine [cytoplasm] + H+ [extracellular]. antiport: H+ vs L-leucine [e]<=>[c], encoded by KLMA_40123.
- H+ [cytoplasm] + L-leucine [extracellular] -> L-leucine [cytoplasm] + H+ [extracellular]. antiport: H+ vs L-leucine [e]<=>[c], encoded by KLMA_60074.
- H+ [cytoplasm] + L-leucine [extracellular] -> L-leucine [cytoplasm] + H+ [extracellular]. antiport: H+ vs L-leucine [e]<=>[c], encoded by KLMA_10394.
- H+ [cytoplasm] + L-leucine [extracellular] -> L-leucine [cytoplasm] + H+ [extracellular]. antiport: H+ vs L-leucine [e]<=>[c], encoded by KLMA_10071.
- H+ [cytoplasm] + L-leucine [extracellular] -> L-leucine [cytoplasm] + H+ [extracellular]. antiport: H+ vs L-leucine [e]<=>[c], encoded by KLMA_80054.
- H+ [cytoplasm] + L-leucine [extracellular] -> L-leucine [cytoplasm] + H+ [extracellular]. antiport: H+ vs L-leucine [e]<=>[c], encoded by KLMA_20366.
- H+ [cytoplasm] + L-leucine [extracellular] -> L-leucine [cytoplasm] + H+ [extracellular]. antiport: H+ vs L-leucine [e]<=>[c], encoded by KLMA_30073.
- H+ [cytoplasm] + L-leucine [extracellular] -> L-leucine [cytoplasm] + H+ [extracellular]. antiport: H+ vs L-leucine [e]<=>[c], encoded by KLMA_80416.
- H+ [cytoplasm] + L-leucine [extracellular] -> L-leucine [cytoplasm] + H+ [extracellular]. antiport: H+ vs L-leucine [e]<=>[c], encoded by KLMA_50232.
- L-leucine [extracellular] -> L-leucine [cytoplasm]. diffusion: L-leucine [e]<=>[c], encoded by KLMA_10053.
- H+ [extracellular] + lactose [extracellular] -> H+ [cytoplasm] + lactose [cytoplasm]. symport: H+, lactose [e]<=>[c], encoded by KLMA_50362.
- H+ [cytoplasm] + lactose [cytoplasm] -> H+ [extracellular] + lactose [extracellular]. symport: H+, lactose [e]<=>[c], encoded by KLMA_50362.
- H+ [extracellular] + lactose [extracellular] -> H+ [cytoplasm] + lactose [cytoplasm]. symport: H+, lactose [e]<=>[c], encoded by KLMA_20580.
- H+ [cytoplasm] + lactose [cytoplasm] -> H+ [extracellular] + lactose [extracellular]. symport: H+, lactose [e]<=>[c], encoded by KLMA_20580.
- H+ [extracellular] + lactose [extracellular] -> H+ [cytoplasm] + lactose [cytoplasm]. symport: H+, lactose [e]<=>[c], encoded by KLMA_20830.
- H+ [cytoplasm] + lactose [cytoplasm] -> H+ [extracellular] + lactose [extracellular]. symport: H+, lactose [e]<=>[c], encoded by KLMA_20830.
- H+ [extracellular] + lactose [extracellular] -> H+ [cytoplasm] + lactose [cytoplasm]. symport: H+, lactose [e]<=>[c], encoded by KLMA_30010.
- H+ [cytoplasm] + lactose [cytoplasm] -> H+ [extracellular] + lactose [extracellular]. symport: H+, lactose [e]<=>[c], encoded by KLMA_30010.
- H+ [extracellular] + lactose [extracellular] -> H+ [cytoplasm] + lactose [cytoplasm]. symport: H+, lactose [e]<=>[c], encoded by KLMA_30728.
- H+ [cytoplasm] + lactose [cytoplasm] -> H+ [extracellular] + lactose [extracellular]. symport: H+, lactose [e]<=>[c], encoded by KLMA_30728.
- H+ [extracellular] + lactose [extracellular] -> H+ [cytoplasm] + lactose [cytoplasm]. symport: H+, lactose [e]<=>[c], encoded by KLMA_80005.
- H+ [cytoplasm] + lactose [cytoplasm] -> H+ [extracellular] + lactose [extracellular]. symport: H+, lactose [e]<=>[c], encoded by KLMA_80005.
- H+ [extracellular] + lactose [extracellular] -> H+ [cytoplasm] + lactose [cytoplasm]. symport: H+, lactose [e]<=>[c], encoded by KLMA_20638.
- H+ [cytoplasm] + lactose [cytoplasm] -> H+ [extracellular] + lactose [extracellular]. symport: H+, lactose [e]<=>[c], encoded by KLMA_20638.
- H+ [extracellular] + lactose [extracellular] -> H+ [cytoplasm] + lactose [cytoplasm]. symport: H+, lactose [e]<=>[c], encoded by KLMA_50363.
- H+ [cytoplasm] + lactose [cytoplasm] -> H+ [extracellular] + lactose [extracellular]. symport: H+, lactose [e]<=>[c], encoded by KLMA_50363.
- H+ [extracellular] + lactose [extracellular] -> H+ [cytoplasm] + lactose [cytoplasm]. symport: H+, lactose [e]<=>[c], encoded by KLMA_50364.
- H+ [cytoplasm] + lactose [cytoplasm] -> H+ [extracellular] + lactose [extracellular]. symport: H+, lactose [e]<=>[c], encoded by KLMA_50364.
- H+ [extracellular] + lactose [extracellular] -> H+ [cytoplasm] + lactose [cytoplasm]. symport: H+, lactose [e]<=>[c], encoded by KLMA_60507.
- H+ [cytoplasm] + lactose [cytoplasm] -> H+ [extracellular] + lactose [extracellular]. symport: H+, lactose [e]<=>[c], encoded by KLMA_60507.
- H+ [extracellular] + lactose [extracellular] -> H+ [cytoplasm] + lactose [cytoplasm]. symport: H+, lactose [e]<=>[c], encoded by KLMA_10545.
- H+ [cytoplasm] + lactose [cytoplasm] -> H+ [extracellular] + lactose [extracellular]. symport: H+, lactose [e]<=>[c], encoded by KLMA_10545.
- H+ [extracellular] + lactose [extracellular] -> H+ [cytoplasm] + lactose [cytoplasm]. symport: H+, lactose [e]<=>[c], encoded by KLMA_30607.
- H+ [cytoplasm] + lactose [cytoplasm] -> H+ [extracellular] + lactose [extracellular]. symport: H+, lactose [e]<=>[c], encoded by KLMA_30607.
- H+ [extracellular] + lactose [extracellular] -> H+ [cytoplasm] + lactose [cytoplasm]. symport: H+, lactose [e]<=>[c], encoded by KLMA_60180.
- H+ [cytoplasm] + lactose [cytoplasm] -> H+ [extracellular] + lactose [extracellular]. symport: H+, lactose [e]<=>[c], encoded by KLMA_60180.
- H+ [extracellular] + lactose [extracellular] -> H+ [cytoplasm] + lactose [cytoplasm]. symport: H+, lactose [e]<=>[c], encoded by KLMA_70145.
- H+ [cytoplasm] + lactose [cytoplasm] -> H+ [extracellular] + lactose [extracellular]. symport: H+, lactose [e]<=>[c], encoded by KLMA_70145.
- H+ [extracellular] + lactose [extracellular] -> H+ [cytoplasm] + lactose [cytoplasm]. symport: H+, lactose [e]<=>[c], encoded by KLMA_80101.
- H+ [cytoplasm] + lactose [cytoplasm] -> H+ [extracellular] + lactose [extracellular]. symport: H+, lactose [e]<=>[c], encoded by KLMA_80101.
- H+ [extracellular] + lactose [extracellular] -> H+ [cytoplasm] + lactose [cytoplasm]. symport: H+, lactose [e]<=>[c], encoded by KLMA_10546.
- H+ [cytoplasm] + lactose [cytoplasm] -> H+ [extracellular] + lactose [extracellular]. symport: H+, lactose [e]<=>[c], encoded by KLMA_10546.
- H+ [extracellular] + lactose [extracellular] -> H+ [cytoplasm] + lactose [cytoplasm]. symport: H+, lactose [e]<=>[c], encoded by KLMA_10547.
- H+ [cytoplasm] + lactose [cytoplasm] -> H+ [extracellular] + lactose [extracellular]. symport: H+, lactose [e]<=>[c], encoded by KLMA_10547.
- H+ [extracellular] + lactose [extracellular] -> H+ [cytoplasm] + lactose [cytoplasm]. symport: H+, lactose [e]<=>[c], encoded by KLMA_50032.
- H+ [cytoplasm] + lactose [cytoplasm] -> H+ [extracellular] + lactose [extracellular]. symport: H+, lactose [e]<=>[c], encoded by KLMA_50032.
- H+ [extracellular] + lactose [extracellular] -> H+ [cytoplasm] + lactose [cytoplasm]. symport: H+, lactose [e]<=>[c], encoded by KLMA_80389.
- H+ [cytoplasm] + lactose [cytoplasm] -> H+ [extracellular] + lactose [extracellular]. symport: H+, lactose [e]<=>[c], encoded by KLMA_80389.
- H+ [extracellular] + lactose [extracellular] -> H+ [cytoplasm] + lactose [cytoplasm]. symport: H+, lactose [e]<=>[c], encoded by KLMA_70003.
- H+ [cytoplasm] + lactose [cytoplasm] -> H+ [extracellular] + lactose [extracellular]. symport: H+, lactose [e]<=>[c], encoded by KLMA_70003.
- H+ [extracellular] + lactose [extracellular] -> H+ [cytoplasm] + lactose [cytoplasm]. symport: H+, lactose [e]<=>[c], encoded by KLMA_80273.
- H+ [cytoplasm] + lactose [cytoplasm] -> H+ [extracellular] + lactose [extracellular]. symport: H+, lactose [e]<=>[c], encoded by KLMA_80273.
- H+ [extracellular] + lactose [extracellular] -> H+ [cytoplasm] + lactose [cytoplasm]. symport: H+, lactose [e]<=>[c], encoded by KLMA_50360.
- H+ [cytoplasm] + lactose [cytoplasm] -> H+ [extracellular] + lactose [extracellular]. symport: H+, lactose [e]<=>[c], encoded by KLMA_50360.
- H+ [extracellular] + lactose [extracellular] -> H+ [cytoplasm] + lactose [cytoplasm]. symport: H+, lactose [e]<=>[c], encoded by KLMA_50361.
- H+ [cytoplasm] + lactose [cytoplasm] -> H+ [extracellular] + lactose [extracellular]. symport: H+, lactose [e]<=>[c], encoded by KLMA_50361.
- H+ [extracellular] + maltose [extracellular] -> H+ [cytoplasm] + maltose [cytoplasm]. symport: H+, maltose [e]<=>[c], encoded by KLMA_50362.
- H+ [cytoplasm] + maltose [cytoplasm] -> H+ [extracellular] + maltose [extracellular]. symport: H+, maltose [e]<=>[c], encoded by KLMA_50362.
- H+ [extracellular] + maltose [extracellular] -> H+ [cytoplasm] + maltose [cytoplasm]. symport: H+, maltose [e]<=>[c], encoded by KLMA_20580.
- H+ [cytoplasm] + maltose [cytoplasm] -> H+ [extracellular] + maltose [extracellular]. symport: H+, maltose [e]<=>[c], encoded by KLMA_20580.
- H+ [extracellular] + maltose [extracellular] -> H+ [cytoplasm] + maltose [cytoplasm]. symport: H+, maltose [e]<=>[c], encoded by KLMA_20830.
- H+ [cytoplasm] + maltose [cytoplasm] -> H+ [extracellular] + maltose [extracellular]. symport: H+, maltose [e]<=>[c], encoded by KLMA_20830.
- H+ [extracellular] + maltose [extracellular] -> H+ [cytoplasm] + maltose [cytoplasm]. symport: H+, maltose [e]<=>[c], encoded by KLMA_30010.
- H+ [cytoplasm] + maltose [cytoplasm] -> H+ [extracellular] + maltose [extracellular]. symport: H+, maltose [e]<=>[c], encoded by KLMA_30010.
- H+ [extracellular] + maltose [extracellular] -> H+ [cytoplasm] + maltose [cytoplasm]. symport: H+, maltose [e]<=>[c], encoded by KLMA_30728.
- H+ [cytoplasm] + maltose [cytoplasm] -> H+ [extracellular] + maltose [extracellular]. symport: H+, maltose [e]<=>[c], encoded by KLMA_30728.
- H+ [extracellular] + maltose [extracellular] -> H+ [cytoplasm] + maltose [cytoplasm]. symport: H+, maltose [e]<=>[c], encoded by KLMA_80005.
- H+ [cytoplasm] + maltose [cytoplasm] -> H+ [extracellular] + maltose [extracellular]. symport: H+, maltose [e]<=>[c], encoded by KLMA_80005.
- H+ [extracellular] + maltose [extracellular] -> H+ [cytoplasm] + maltose [cytoplasm]. symport: H+, maltose [e]<=>[c], encoded by KLMA_20638.
- H+ [cytoplasm] + maltose [cytoplasm] -> H+ [extracellular] + maltose [extracellular]. symport: H+, maltose [e]<=>[c], encoded by KLMA_20638.
- H+ [extracellular] + maltose [extracellular] -> H+ [cytoplasm] + maltose [cytoplasm]. symport: H+, maltose [e]<=>[c], encoded by KLMA_50363.
- H+ [cytoplasm] + maltose [cytoplasm] -> H+ [extracellular] + maltose [extracellular]. symport: H+, maltose [e]<=>[c], encoded by KLMA_50363.
- H+ [extracellular] + maltose [extracellular] -> H+ [cytoplasm] + maltose [cytoplasm]. symport: H+, maltose [e]<=>[c], encoded by KLMA_50364.
- H+ [cytoplasm] + maltose [cytoplasm] -> H+ [extracellular] + maltose [extracellular]. symport: H+, maltose [e]<=>[c], encoded by KLMA_50364.
- H+ [extracellular] + maltose [extracellular] -> H+ [cytoplasm] + maltose [cytoplasm]. symport: H+, maltose [e]<=>[c], encoded by KLMA_60507.
- H+ [cytoplasm] + maltose [cytoplasm] -> H+ [extracellular] + maltose [extracellular]. symport: H+, maltose [e]<=>[c], encoded by KLMA_60507.
- H+ [extracellular] + maltose [extracellular] -> H+ [cytoplasm] + maltose [cytoplasm]. symport: H+, maltose [e]<=>[c], encoded by KLMA_10545.
- H+ [cytoplasm] + maltose [cytoplasm] -> H+ [extracellular] + maltose [extracellular]. symport: H+, maltose [e]<=>[c], encoded by KLMA_10545.
- H+ [extracellular] + maltose [extracellular] -> H+ [cytoplasm] + maltose [cytoplasm]. symport: H+, maltose [e]<=>[c], encoded by KLMA_30607.
- H+ [cytoplasm] + maltose [cytoplasm] -> H+ [extracellular] + maltose [extracellular]. symport: H+, maltose [e]<=>[c], encoded by KLMA_30607.
- H+ [extracellular] + maltose [extracellular] -> H+ [cytoplasm] + maltose [cytoplasm]. symport: H+, maltose [e]<=>[c], encoded by KLMA_60180.
- H+ [cytoplasm] + maltose [cytoplasm] -> H+ [extracellular] + maltose [extracellular]. symport: H+, maltose [e]<=>[c], encoded by KLMA_60180.
- H+ [extracellular] + maltose [extracellular] -> H+ [cytoplasm] + maltose [cytoplasm]. symport: H+, maltose [e]<=>[c], encoded by KLMA_70145.
- H+ [cytoplasm] + maltose [cytoplasm] -> H+ [extracellular] + maltose [extracellular]. symport: H+, maltose [e]<=>[c], encoded by KLMA_70145.
- H+ [extracellular] + maltose [extracellular] -> H+ [cytoplasm] + maltose [cytoplasm]. symport: H+, maltose [e]<=>[c], encoded by KLMA_80101.
- H+ [cytoplasm] + maltose [cytoplasm] -> H+ [extracellular] + maltose [extracellular]. symport: H+, maltose [e]<=>[c], encoded by KLMA_80101.
- H+ [extracellular] + maltose [extracellular] -> H+ [cytoplasm] + maltose [cytoplasm]. symport: H+, maltose [e]<=>[c], encoded by KLMA_10546.
- H+ [cytoplasm] + maltose [cytoplasm] -> H+ [extracellular] + maltose [extracellular]. symport: H+, maltose [e]<=>[c], encoded by KLMA_10546.
- H+ [extracellular] + maltose [extracellular] -> H+ [cytoplasm] + maltose [cytoplasm]. symport: H+, maltose [e]<=>[c], encoded by KLMA_10547.
- H+ [cytoplasm] + maltose [cytoplasm] -> H+ [extracellular] + maltose [extracellular]. symport: H+, maltose [e]<=>[c], encoded by KLMA_10547.
- H+ [extracellular] + maltose [extracellular] -> H+ [cytoplasm] + maltose [cytoplasm]. symport: H+, maltose [e]<=>[c], encoded by KLMA_50032.
- H+ [cytoplasm] + maltose [cytoplasm] -> H+ [extracellular] + maltose [extracellular]. symport: H+, maltose [e]<=>[c], encoded by KLMA_50032.
- H+ [extracellular] + maltose [extracellular] -> H+ [cytoplasm] + maltose [cytoplasm]. symport: H+, maltose [e]<=>[c], encoded by KLMA_80389.
- H+ [cytoplasm] + maltose [cytoplasm] -> H+ [extracellular] + maltose [extracellular]. symport: H+, maltose [e]<=>[c], encoded by KLMA_80389.
- H+ [extracellular] + maltose [extracellular] -> H+ [cytoplasm] + maltose [cytoplasm]. symport: H+, maltose [e]<=>[c], encoded by KLMA_70003.
- H+ [cytoplasm] + maltose [cytoplasm] -> H+ [extracellular] + maltose [extracellular]. symport: H+, maltose [e]<=>[c], encoded by KLMA_70003.
- H+ [extracellular] + maltose [extracellular] -> H+ [cytoplasm] + maltose [cytoplasm]. symport: H+, maltose [e]<=>[c], encoded by KLMA_80273.
- H+ [cytoplasm] + maltose [cytoplasm] -> H+ [extracellular] + maltose [extracellular]. symport: H+, maltose [e]<=>[c], encoded by KLMA_80273.
- H+ [extracellular] + maltose [extracellular] -> H+ [cytoplasm] + maltose [cytoplasm]. symport: H+, maltose [e]<=>[c], encoded by KLMA_50360.
- H+ [cytoplasm] + maltose [cytoplasm] -> H+ [extracellular] + maltose [extracellular]. symport: H+, maltose [e]<=>[c], encoded by KLMA_50360.
- H+ [extracellular] + maltose [extracellular] -> H+ [cytoplasm] + maltose [cytoplasm]. symport: H+, maltose [e]<=>[c], encoded by KLMA_50361.
- H+ [cytoplasm] + maltose [cytoplasm] -> H+ [extracellular] + maltose [extracellular]. symport: H+, maltose [e]<=>[c], encoded by KLMA_50361.
- H+ [extracellular] + myo-inositol [extracellular] -> H+ [cytoplasm] + myo-inositol [cytoplasm]. symport: H+, myo-inositol [e]<=>[c], encoded by KLMA_50361.
- H+ [cytoplasm] + myo-inositol [cytoplasm] -> H+ [extracellular] + myo-inositol [extracellular]. symport: H+, myo-inositol [e]<=>[c], encoded by KLMA_50361.
- H+ [extracellular] + myo-inositol [extracellular] -> H+ [cytoplasm] + myo-inositol [cytoplasm]. symport: H+, myo-inositol [e]<=>[c], encoded by KLMA_50362.
- H+ [cytoplasm] + myo-inositol [cytoplasm] -> H+ [extracellular] + myo-inositol [extracellular]. symport: H+, myo-inositol [e]<=>[c], encoded by KLMA_50362.
- H+ [extracellular] + myo-inositol [extracellular] -> H+ [cytoplasm] + myo-inositol [cytoplasm]. symport: H+, myo-inositol [e]<=>[c], encoded by KLMA_20402.
- H+ [cytoplasm] + myo-inositol [cytoplasm] -> H+ [extracellular] + myo-inositol [extracellular]. symport: H+, myo-inositol [e]<=>[c], encoded by KLMA_20402.
- H+ [extracellular] + myo-inositol [extracellular] -> H+ [cytoplasm] + myo-inositol [cytoplasm]. symport: H+, myo-inositol [e]<=>[c], encoded by KLMA_20580.
- H+ [cytoplasm] + myo-inositol [cytoplasm] -> H+ [extracellular] + myo-inositol [extracellular]. symport: H+, myo-inositol [e]<=>[c], encoded by KLMA_20580.
- H+ [extracellular] + myo-inositol [extracellular] -> H+ [cytoplasm] + myo-inositol [cytoplasm]. symport: H+, myo-inositol [e]<=>[c], encoded by KLMA_70050.
- H+ [cytoplasm] + myo-inositol [cytoplasm] -> H+ [extracellular] + myo-inositol [extracellular]. symport: H+, myo-inositol [e]<=>[c], encoded by KLMA_70050.
- H+ [extracellular] + myo-inositol [extracellular] -> H+ [cytoplasm] + myo-inositol [cytoplasm]. symport: H+, myo-inositol [e]<=>[c], encoded by KLMA_20830.
- H+ [cytoplasm] + myo-inositol [cytoplasm] -> H+ [extracellular] + myo-inositol [extracellular]. symport: H+, myo-inositol [e]<=>[c], encoded by KLMA_20830.
- H+ [extracellular] + myo-inositol [extracellular] -> H+ [cytoplasm] + myo-inositol [cytoplasm]. symport: H+, myo-inositol [e]<=>[c], encoded by KLMA_30010.
- H+ [cytoplasm] + myo-inositol [cytoplasm] -> H+ [extracellular] + myo-inositol [extracellular]. symport: H+, myo-inositol [e]<=>[c], encoded by KLMA_30010.
- H+ [extracellular] + myo-inositol [extracellular] -> H+ [cytoplasm] + myo-inositol [cytoplasm]. symport: H+, myo-inositol [e]<=>[c], encoded by KLMA_30728.
- H+ [cytoplasm] + myo-inositol [cytoplasm] -> H+ [extracellular] + myo-inositol [extracellular]. symport: H+, myo-inositol [e]<=>[c], encoded by KLMA_30728.
- H+ [extracellular] + myo-inositol [extracellular] -> H+ [cytoplasm] + myo-inositol [cytoplasm]. symport: H+, myo-inositol [e]<=>[c], encoded by KLMA_80005.
- H+ [cytoplasm] + myo-inositol [cytoplasm] -> H+ [extracellular] + myo-inositol [extracellular]. symport: H+, myo-inositol [e]<=>[c], encoded by KLMA_80005.
- H+ [extracellular] + myo-inositol [extracellular] -> H+ [cytoplasm] + myo-inositol [cytoplasm]. symport: H+, myo-inositol [e]<=>[c], encoded by KLMA_20638.
- H+ [cytoplasm] + myo-inositol [cytoplasm] -> H+ [extracellular] + myo-inositol [extracellular]. symport: H+, myo-inositol [e]<=>[c], encoded by KLMA_20638.
- H+ [extracellular] + myo-inositol [extracellular] -> H+ [cytoplasm] + myo-inositol [cytoplasm]. symport: H+, myo-inositol [e]<=>[c], encoded by KLMA_60055.
- H+ [cytoplasm] + myo-inositol [cytoplasm] -> H+ [extracellular] + myo-inositol [extracellular]. symport: H+, myo-inositol [e]<=>[c], encoded by KLMA_60055.
- H+ [extracellular] + myo-inositol [extracellular] -> H+ [cytoplasm] + myo-inositol [cytoplasm]. symport: H+, myo-inositol [e]<=>[c], encoded by KLMA_50363.
- H+ [cytoplasm] + myo-inositol [cytoplasm] -> H+ [extracellular] + myo-inositol [extracellular]. symport: H+, myo-inositol [e]<=>[c], encoded by KLMA_50363.
- H+ [extracellular] + myo-inositol [extracellular] -> H+ [cytoplasm] + myo-inositol [cytoplasm]. symport: H+, myo-inositol [e]<=>[c], encoded by KLMA_50364.
- H+ [cytoplasm] + myo-inositol [cytoplasm] -> H+ [extracellular] + myo-inositol [extracellular]. symport: H+, myo-inositol [e]<=>[c], encoded by KLMA_50364.
- H+ [extracellular] + myo-inositol [extracellular] -> H+ [cytoplasm] + myo-inositol [cytoplasm]. symport: H+, myo-inositol [e]<=>[c], encoded by KLMA_60507.
- H+ [cytoplasm] + myo-inositol [cytoplasm] -> H+ [extracellular] + myo-inositol [extracellular]. symport: H+, myo-inositol [e]<=>[c], encoded by KLMA_60507.
- H+ [extracellular] + myo-inositol [extracellular] -> H+ [cytoplasm] + myo-inositol [cytoplasm]. symport: H+, myo-inositol [e]<=>[c], encoded by KLMA_30607.
- H+ [cytoplasm] + myo-inositol [cytoplasm] -> H+ [extracellular] + myo-inositol [extracellular]. symport: H+, myo-inositol [e]<=>[c], encoded by KLMA_30607.
- H+ [extracellular] + myo-inositol [extracellular] -> H+ [cytoplasm] + myo-inositol [cytoplasm]. symport: H+, myo-inositol [e]<=>[c], encoded by KLMA_60180.
- H+ [cytoplasm] + myo-inositol [cytoplasm] -> H+ [extracellular] + myo-inositol [extracellular]. symport: H+, myo-inositol [e]<=>[c], encoded by KLMA_60180.
- H+ [extracellular] + myo-inositol [extracellular] -> H+ [cytoplasm] + myo-inositol [cytoplasm]. symport: H+, myo-inositol [e]<=>[c], encoded by KLMA_70145.
- H+ [cytoplasm] + myo-inositol [cytoplasm] -> H+ [extracellular] + myo-inositol [extracellular]. symport: H+, myo-inositol [e]<=>[c], encoded by KLMA_70145.
- H+ [extracellular] + myo-inositol [extracellular] -> H+ [cytoplasm] + myo-inositol [cytoplasm]. symport: H+, myo-inositol [e]<=>[c], encoded by KLMA_80101.
- H+ [cytoplasm] + myo-inositol [cytoplasm] -> H+ [extracellular] + myo-inositol [extracellular]. symport: H+, myo-inositol [e]<=>[c], encoded by KLMA_80101.
- H+ [extracellular] + myo-inositol [extracellular] -> H+ [cytoplasm] + myo-inositol [cytoplasm]. symport: H+, myo-inositol [e]<=>[c], encoded by KLMA_10545.
- H+ [cytoplasm] + myo-inositol [cytoplasm] -> H+ [extracellular] + myo-inositol [extracellular]. symport: H+, myo-inositol [e]<=>[c], encoded by KLMA_10545.
- H+ [extracellular] + myo-inositol [extracellular] -> H+ [cytoplasm] + myo-inositol [cytoplasm]. symport: H+, myo-inositol [e]<=>[c], encoded by KLMA_10546.
- H+ [cytoplasm] + myo-inositol [cytoplasm] -> H+ [extracellular] + myo-inositol [extracellular]. symport: H+, myo-inositol [e]<=>[c], encoded by KLMA_10546.
- H+ [extracellular] + myo-inositol [extracellular] -> H+ [cytoplasm] + myo-inositol [cytoplasm]. symport: H+, myo-inositol [e]<=>[c], encoded by KLMA_10547.
- H+ [cytoplasm] + myo-inositol [cytoplasm] -> H+ [extracellular] + myo-inositol [extracellular]. symport: H+, myo-inositol [e]<=>[c], encoded by KLMA_10547.
- H+ [extracellular] + myo-inositol [extracellular] -> H+ [cytoplasm] + myo-inositol [cytoplasm]. symport: H+, myo-inositol [e]<=>[c], encoded by KLMA_50032.
- H+ [cytoplasm] + myo-inositol [cytoplasm] -> H+ [extracellular] + myo-inositol [extracellular]. symport: H+, myo-inositol [e]<=>[c], encoded by KLMA_50032.
- H+ [extracellular] + myo-inositol [extracellular] -> H+ [cytoplasm] + myo-inositol [cytoplasm]. symport: H+, myo-inositol [e]<=>[c], encoded by KLMA_80389.
- H+ [cytoplasm] + myo-inositol [cytoplasm] -> H+ [extracellular] + myo-inositol [extracellular]. symport: H+, myo-inositol [e]<=>[c], encoded by KLMA_80389.
- H+ [extracellular] + myo-inositol [extracellular] -> H+ [cytoplasm] + myo-inositol [cytoplasm]. symport: H+, myo-inositol [e]<=>[c], encoded by KLMA_70003.
- H+ [cytoplasm] + myo-inositol [cytoplasm] -> H+ [extracellular] + myo-inositol [extracellular]. symport: H+, myo-inositol [e]<=>[c], encoded by KLMA_70003.
- H+ [extracellular] + myo-inositol [extracellular] -> H+ [cytoplasm] + myo-inositol [cytoplasm]. symport: H+, myo-inositol [e]<=>[c], encoded by KLMA_80273.
- H+ [cytoplasm] + myo-inositol [cytoplasm] -> H+ [extracellular] + myo-inositol [extracellular]. symport: H+, myo-inositol [e]<=>[c], encoded by KLMA_80273.
- H+ [extracellular] + myo-inositol [extracellular] -> H+ [cytoplasm] + myo-inositol [cytoplasm]. symport: H+, myo-inositol [e]<=>[c], encoded by KLMA_50360.
- H+ [cytoplasm] + myo-inositol [cytoplasm] -> H+ [extracellular] + myo-inositol [extracellular]. symport: H+, myo-inositol [e]<=>[c], encoded by KLMA_50360.
- myo-inositol [extracellular] -> myo-inositol [cytoplasm]. diffusion: myo-inositol [e]<=>[c], encoded by KLMA_20830.
- myo-inositol [cytoplasm] -> myo-inositol [extracellular]. diffusion: myo-inositol [e]<=>[c], encoded by KLMA_20830.
- myo-inositol [extracellular] -> myo-inositol [cytoplasm]. diffusion: myo-inositol [e]<=>[c], encoded by KLMA_30010.
- myo-inositol [cytoplasm] -> myo-inositol [extracellular]. diffusion: myo-inositol [e]<=>[c], encoded by KLMA_30010.
- myo-inositol [extracellular] -> myo-inositol [cytoplasm]. diffusion: myo-inositol [e]<=>[c], encoded by KLMA_30728.
- myo-inositol [cytoplasm] -> myo-inositol [extracellular]. diffusion: myo-inositol [e]<=>[c], encoded by KLMA_30728.
- myo-inositol [extracellular] -> myo-inositol [cytoplasm]. diffusion: myo-inositol [e]<=>[c], encoded by KLMA_80005.
- myo-inositol [cytoplasm] -> myo-inositol [extracellular]. diffusion: myo-inositol [e]<=>[c], encoded by KLMA_80005.
- H+ [extracellular] + potassium [extracellular] -> H+ [cytoplasm] + potassium [cytoplasm]. symport: H+, potassium [e]<=>[c], encoded by KLMA_60036.
- H+ [cytoplasm] + potassium [cytoplasm] -> H+ [extracellular] + potassium [extracellular]. symport: H+, potassium [e]<=>[c], encoded by KLMA_60036.
- H+ [extracellular] + pyridoxal [extracellular] -> H+ [cytoplasm] + pyridoxal [cytoplasm]. symport: H+, pyridoxal [e]=>[c], encoded by KLMA_10836.
- H+ [extracellular] + pyridoxal [cytoplasm] -> H+ [cytoplasm] + pyridoxal [extracellular]. antiport: H+ vs pyridoxal [e]<=>[c], encoded by KLMA_80071.
- H+ [extracellular] + pyridoxal [extracellular] -> H+ [cytoplasm] + pyridoxal [cytoplasm]. symport: H+, pyridoxal [e]=>[c], encoded by KLMA_70007.
- H+ [extracellular] + pyridoxal [cytoplasm] -> H+ [cytoplasm] + pyridoxal [extracellular]. antiport: H+ vs pyridoxal [e]<=>[c], encoded by KLMA_40096.
- H+ [extracellular] + pyridoxal [extracellular] -> H+ [cytoplasm] + pyridoxal [cytoplasm]. symport: H+, pyridoxal [e]=>[c], encoded by KLMA_70186.
- H+ [extracellular] + pyridoxal [cytoplasm] -> H+ [cytoplasm] + pyridoxal [extracellular]. antiport: H+ vs pyridoxal [e]<=>[c], encoded by KLMA_20544.
- H+ [extracellular] + pyridoxal [extracellular] -> H+ [cytoplasm] + pyridoxal [cytoplasm]. symport: H+, pyridoxal [e]=>[c], encoded by KLMA_70462.
- H+ [extracellular] + pyridoxal [extracellular] -> H+ [cytoplasm] + pyridoxal [cytoplasm]. symport: H+, pyridoxal [e]=>[c], encoded by KLMA_80427.
- H+ [extracellular] + pyridoxal [extracellular] -> H+ [cytoplasm] + pyridoxal [cytoplasm]. symport: H+, pyridoxal [e]=>[c], encoded by KLMA_20490.
- H+ [cytoplasm] + pyridoxal [extracellular] -> H+ [extracellular] + pyridoxal [cytoplasm]. antiport: H+ vs pyridoxal [e]<=>[c], encoded by KLMA_80071.
- H+ [cytoplasm] + pyridoxal [extracellular] -> H+ [extracellular] + pyridoxal [cytoplasm]. antiport: H+ vs pyridoxal [e]<=>[c], encoded by KLMA_40096.
- H+ [cytoplasm] + pyridoxal [extracellular] -> H+ [extracellular] + pyridoxal [cytoplasm]. antiport: H+ vs pyridoxal [e]<=>[c], encoded by KLMA_20544.
- H+ [extracellular] + pyridoxine [extracellular] -> H+ [cytoplasm] + pyridoxine [cytoplasm]. symport: H+, pyridoxal [e]=>[c], encoded by KLMA_10836.
- H+ [extracellular] + pyridoxine [cytoplasm] -> H+ [cytoplasm] + pyridoxine [extracellular]. antiport: H+ vs pyridoxine [e]<=>[c], encoded by KLMA_80071.
- H+ [extracellular] + pyridoxine [extracellular] -> H+ [cytoplasm] + pyridoxine [cytoplasm]. symport: H+, pyridoxal [e]=>[c], encoded by KLMA_70007.
- H+ [extracellular] + pyridoxine [cytoplasm] -> H+ [cytoplasm] + pyridoxine [extracellular]. antiport: H+ vs pyridoxine [e]<=>[c], encoded by KLMA_40096.
- H+ [extracellular] + pyridoxine [extracellular] -> H+ [cytoplasm] + pyridoxine [cytoplasm]. symport: H+, pyridoxal [e]=>[c], encoded by KLMA_70186.
- H+ [extracellular] + pyridoxine [cytoplasm] -> H+ [cytoplasm] + pyridoxine [extracellular]. antiport: H+ vs pyridoxine [e]<=>[c], encoded by KLMA_20544.

Subsystem: Transport